Sulfur metabolism - Klebsiella pneumoniae PMK1
KEGG pathway kpx00920
Organism: Klebsiella pneumoniae PMK1 (Prokaryotes > Bacteria > Enterobacteria > Klebsiella)
Genes are placed on KEGG's reference pathway by orthology. The organism may not use every step.
Class: Metabolism > Energy metabolism

Assimilatory sulfate reduction, sulfate => H2S (module M00176, complete in this genome):
1) Sulfate <=> Adenylyl sulfate. ATP + Sulfate <=> Diphosphate + Adenylyl sulfate (R00529, EC 2.7.7.4). Catalysed by sulfate adenylyltransferase subunit 1: cysN (PMK1_00594); sulfate adenylyltransferase subunit 2: cysD (PMK1_00595).
2) Adenylyl sulfate => 3'-Phosphoadenylyl sulfate. ATP + Adenylyl sulfate <=> ADP + 3'-Phosphoadenylyl sulfate (R00509, EC 2.7.1.25). Catalysed by adenylylsulfate kinase: cysC (PMK1_00593).
3) 3'-Phosphoadenylyl sulfate => Sulfite. Thioredoxin + 3'-Phosphoadenylyl sulfate <=> Thioredoxin disulfide + Sulfite + Adenosine 3',5'-bisphosphate (R02021, EC 1.8.4.8). Catalysed by phosphoadenosine phosphosulfate reductase: cysH (PMK1_00598).
4) Sulfite <=> Hydrogen sulfide. Hydrogen sulfide + 3 NADP+ + 3 H2O <=> Sulfite + 3 NADPH + 3 H+ (R00858, EC 1.8.1.2). Catalysed by sulfite reductase (NADPH) flavoprotein alpha-component: cysJ_1 (PMK1_00600); sulfite reductase (NADPH) hemoprotein beta-component: cysI (PMK1_00599).

Cysteine biosynthesis, serine => cysteine (module M00021, complete in this genome):
1) L-Serine => O-Acetyl-L-serine. L-Serine + Acetyl-CoA <=> O-Acetyl-L-serine + CoA (R00586, EC 2.3.1.30). Catalysed by serine O-acetyltransferase: cysE (PMK1_01455).
2) O-Acetyl-L-serine + Hydrogen sulfide => L-Cysteine. O-Acetyl-L-serine + Hydrogen sulfide <=> L-Cysteine + Acetate (R00897, EC 2.5.1.47). Catalysed by cysteine synthase: cysK (PMK1_00258).

Further reactions:
* 3-(Methylthio)propanoate => 3-(Methylthio)propanoyl-CoA. ATP + 3-(Methylthio)propanoate + CoA <=> AMP + Diphosphate + 3-(Methylthio)propanoyl-CoA (R10820, EC 6.2.1.44). Catalysed by 3-(methylthio)propionyl---CoA ligase: PMK1_03467.
* 3'-Phosphoadenylyl sulfate => Adenylyl sulfate. 3'-Phosphoadenylyl sulfate + H2O <=> Adenylyl sulfate + Orthophosphate (R00508, EC 3.1.3.7). Catalysed by 3'(2'), 5'-bisphosphate nucleotidase: cysQ (PMK1_02077).
* O-Succinyl-L-homoserine + Hydrogen sulfide => Succinate + L-Homocysteine. O-Succinyl-L-homoserine + Hydrogen sulfide <=> L-Homocysteine + Succinate (R01288, EC 2.5.1.48). Catalysed by cystathionine gamma-synthase: metB (PMK1_01723).
* Dimethyl sulfoxide => Dimethyl sulfide. Dimethyl sulfide + Menaquinone + H2O <=> Dimethyl sulfoxide + Menaquinol (R09501, EC 1.8.5.3). Catalysed by anaerobic dimethyl sulfoxide reductase subunit A: dmsA_2 (PMK1_03262); anaerobic dimethyl sulfoxide reductase subunit B: dmsB_1 (PMK1_03263), dmsB_2 (PMK1_03898); anaerobic dimethyl sulfoxide reductase subunit C: dmsC_1 (PMK1_03264).
* Thiosulfate => Sulfite. Thiosulfate + Cyanide ion <=> Sulfite + Thiocyanate (R01931, EC 2.8.1.1). Catalysed by thiosulfate/3-mercaptopyruvate sulfurtransferase: sseA (PMK1_00349); thiosulfate sulfurtransferase: glpE (PMK1_01295).
* L-Homoserine => O-Succinyl-L-homoserine. Succinyl-CoA + L-Homoserine <=> CoA + O-Succinyl-L-homoserine (R01777, EC 2.3.1.46). Catalysed by homoserine O-succinyltransferase/O-acetyltransferase: metA (PMK1_01875).
* Taurine => Sulfite. Taurine + 2-Oxoglutarate + Oxygen <=> Sulfite + Aminoacetaldehyde + Succinate + CO2 (R05320, EC 1.14.11.17). Catalysed by taurine dioxygenase: tauD (PMK1_02641).
* Alkanesulfonate => Sulfite. Alkanesulfonate + Reduced FMN + Oxygen <=> Aldehyde + FMN + Sulfite + H2O (R07210, EC 1.14.14.5). Catalysed by FMN reductase: ssuE (PMK1_03306); alkanesulfonate monooxygenase: msuD_1 (PMK1_00630), ssuD (PMK1_03304), msuD_2 (PMK1_04475).
* Methanesulfonic acid => Sulfite. Methanesulfonic acid + Reduced FMN + Oxygen <=> FMN + Sulfite + H2O + Formaldehyde (R10206, EC 1.14.14.34, 1.14.14.5). Catalysed by FMN reductase: ssuE; alkanesulfonate monooxygenase: msuD_1, ssuD, msuD_2.

Other genes on the map:
* cysP (PMK1_00270): Thiosulfate-binding protein precursor [K02048]
* sbp (PMK1_01512): Sulfate starvation-induced protein 2 [K23163]
* cysT (PMK1_00269): Sulfate transport system permease protein CysT [K02046]
* cysW_1 (PMK1_00268): Sulfate transport system permease protein CysW [K02047]
* cysA_1 (PMK1_00267): Sulfate/thiosulfate import ATP-binding protein CysA [K02045; EC 7.3.2.3]
* tauA (PMK1_02638): Sulfate starvation-induced protein 1 [K15551]
* ssuC_1 (PMK1_02640): Putative aliphatic sulfonates transport permease protein SsuC [K15552]
* tauB (PMK1_02639): Taurine import ATP-binding protein TauB [K10831; EC 7.6.2.7]
* ssuA_1 (PMK1_00622): Putative aliphatic sulfonates-binding protein precursor [K15553]
* ssuA_2 (PMK1_03305): Putative aliphatic sulfonates-binding protein precursor [K15553]
* PMK1_04472: ABC transporter, substrate-binding protein, aliphatic sulfonates family [K15553]
* ssuA_3 (PMK1_04473): Putative aliphatic sulfonates-binding protein precursor [K15553]
* ssuC_2 (PMK1_03303): Putative aliphatic sulfonates transport permease protein SsuC [K15554]
* ssuC_5 (PMK1_04471): Putative aliphatic sulfonates transport permease protein SsuC [K15554]
* ssuB_1 (PMK1_03302): Aliphatic sulfonates import ATP-binding protein SsuB [K15555; EC 7.6.2.14]
* ssuB_3 (PMK1_04470): Aliphatic sulfonates import ATP-binding protein SsuB [K15555; EC 7.6.2.14]

Modules complete in this genome:
* Cysteine biosynthesis, serine => cysteine (M00021)
* Assimilatory sulfate reduction, sulfate => H2S (M00176)
